Purine metabolism in an organism or community that the file does not name
Subsystem of Model Exported from COBRA Toolbox (duartetorreserick/Genome-scale_metabolic_reconstruction), a genome-scale metabolic model of an organism or community that the file does not name. It holds 5 reactions and 65 genes.
The model file names no subsystems; reactions are grouped by the subsystem or pathway that their identifiers have in BiGG, VMH, KEGG or MetaCyc, so a group may be only a fragment of its pathway.

1. ATP phosphohydrolase (protein-secreting), EC 3.6.1.15, 3.6.1.3
   H2O + ATP → H+ + ADP + phosphate  (cytosol)
   Genes: G_PHVUL.010G116600 [PHVUL.010G116600] or G_PHVUL.003G146400 [PHVUL.003G146400] or G_PHVUL.003G172100 [PHVUL.003G172100] or G_PHVUL.003G194800 [PHVUL.003G194800] or G_PHVUL.003G210300 [PHVUL.003G210300] or G_PHVUL.003G256600 [PHVUL.003G256600] or G_PHVUL.009G167100 [PHVUL.009G167100] or G_PHVUL.009G159300 [PHVUL.009G159300] or G_PHVUL.009G048700 [PHVUL.009G048700] or G_PHVUL.009G048600 [PHVUL.009G048600] or G_PHVUL.009G139100 [PHVUL.009G139100] or G_PHVUL.005G042400 [PHVUL.005G042400] or G_PHVUL.005G131600 [PHVUL.005G131600] or G_PHVUL.005G069600 [PHVUL.005G069600] or G_PHVUL.011G084000 [PHVUL.011G084000] or G_PHVUL.011G054900 [PHVUL.011G054900] or G_PHVUL.011G136100 [PHVUL.011G136100] or G_PHVUL.011G043100 [PHVUL.011G043100] or G_PHVUL.011G174800 [PHVUL.011G174800] or G_PHVUL.008G044800 [PHVUL.008G044800] or G_PHVUL.008G290000 [PHVUL.008G290000] or G_PHVUL.008G016200 [PHVUL.008G016200] or G_PHVUL.008G044900 [PHVUL.008G044900] or G_PHVUL.004G024800 [PHVUL.004G024800] or G_PHVUL.004G025000 [PHVUL.004G025000] or G_PHVUL.004G024900 [PHVUL.004G024900] or G_PHVUL.004G024700 [PHVUL.004G024700] or G_PHVUL.004G102900 [PHVUL.004G102900] or G_PHVUL.004G103500 [PHVUL.004G103500] or G_PHVUL.007G106400 [PHVUL.007G106400] or G_PHVUL.007G076300 [PHVUL.007G076300] or G_PHVUL.001G075200 [PHVUL.001G075200] or G_PHVUL.006G145500 [PHVUL.006G145500] or G_PHVUL.006G220700 [PHVUL.006G220700] or G_PHVUL.006G127800 [PHVUL.006G127800] or G_PHVUL.006G115600 [PHVUL.006G115600] or G_PHVUL.006G000500 [PHVUL.006G000500] or G_PHVUL.002G161000 [PHVUL.002G161000] or G_PHVUL.002G294200 [PHVUL.002G294200] or G_PHVUL.002G116601 [PHVUL.002G116601] or G_PHVUL.002G165700 [PHVUL.002G165700] or G_PHVUL.002G166100 [PHVUL.002G166100] or G_PHVUL.002G166000 [PHVUL.002G166000] or G_PHVUL.002G165800 [PHVUL.002G165800] or G_PHVUL.001G099900 [PHVUL.001G099900] or G_PHVUL.001G100100 [PHVUL.001G100100] or G_PHVUL.002G084900 [PHVUL.002G084900] or G_PHVUL.002G120700 [PHVUL.002G120700]

2. ATP pyrophosphohydrolase, EC 3.6.1.8
   H2O + ATP → H+ + AMP + diphosphate  (cytosol)
   Genes: G_PHVUL.010G082100 [PHVUL.010G082100] or G_PHVUL.003G126800 [PHVUL.003G126800] or G_PHVUL.003G135600 [PHVUL.003G135600] or G_PHVUL.L000462 [PHVUL.L000462] or G_PHVUL.009G231500 [PHVUL.009G231500] or G_PHVUL.005G165000 [PHVUL.005G165000] or G_PHVUL.011G067900 [PHVUL.011G067900] or G_PHVUL.011G169700 [PHVUL.011G169700] or G_PHVUL.008G013800 [PHVUL.008G013800] or G_PHVUL.007G062500 [PHVUL.007G062500] or G_PHVUL.001G128600 [PHVUL.001G128600] or G_PHVUL.002G303900 [PHVUL.002G303900] or G_PHVUL.007G236950 [PHVUL.007G236950] or G_PHVUL.004G176900 [PHVUL.004G176900] or G_PHVUL.011G014800 [PHVUL.011G014800] or G_PHVUL.003G210800 [PHVUL.003G210800]

3. ATP:carbamate phosphotransferase, EC 2.7.2.2
   ATP + ammonium + hydrogencarbonate ⇌ H+ + H2O + ADP + carbamoyl phosphate  (cytosol)

4. ATP pyrophosphohydrolase, EC 3.6.1.5
   H2O + ADP ⇌ H+ + phosphate + AMP  (cytosol)
   Genes: G_PHVUL.001G099900 [PHVUL.001G099900] or G_PHVUL.001G100100 [PHVUL.001G100100] or G_PHVUL.002G084900 [PHVUL.002G084900] or G_PHVUL.002G120700 [PHVUL.002G120700]

5. Xanthosine-5'-phosphate:ammonia ligase (AMP-forming)
   ATP + ammonium + XMP ⇌ 2 H+ + AMP + diphosphate + GMP  (cytosol)
   Genes: G_PHVUL.002G290100 [PHVUL.002G290100]

Genes: G_PHVUL.010G116600, G_PHVUL.003G146400, G_PHVUL.003G172100, G_PHVUL.003G194800, G_PHVUL.003G210300, G_PHVUL.003G256600, G_PHVUL.009G167100, G_PHVUL.009G159300, G_PHVUL.009G048700, G_PHVUL.009G048600, G_PHVUL.009G139100, G_PHVUL.005G042400, G_PHVUL.005G131600, G_PHVUL.005G069600, G_PHVUL.011G084000, G_PHVUL.011G054900, G_PHVUL.011G136100, G_PHVUL.011G043100, G_PHVUL.011G174800, G_PHVUL.008G044800, G_PHVUL.008G290000, G_PHVUL.008G016200, G_PHVUL.008G044900, G_PHVUL.004G024800, G_PHVUL.004G025000, G_PHVUL.004G024900, G_PHVUL.004G024700, G_PHVUL.004G102900, G_PHVUL.004G103500, G_PHVUL.007G106400, G_PHVUL.007G076300, G_PHVUL.001G075200, G_PHVUL.006G145500, G_PHVUL.006G220700, G_PHVUL.006G127800, G_PHVUL.006G115600, G_PHVUL.006G000500, G_PHVUL.002G161000, G_PHVUL.002G294200, G_PHVUL.002G116601, G_PHVUL.002G165700, G_PHVUL.002G166100, G_PHVUL.002G166000, G_PHVUL.002G165800, G_PHVUL.001G099900, G_PHVUL.001G100100, G_PHVUL.002G084900, G_PHVUL.002G120700, G_PHVUL.010G082100, G_PHVUL.003G126800, G_PHVUL.003G135600, G_PHVUL.L000462, G_PHVUL.009G231500, G_PHVUL.005G165000, G_PHVUL.011G067900, G_PHVUL.011G169700, G_PHVUL.008G013800, G_PHVUL.007G062500, G_PHVUL.001G128600, G_PHVUL.002G303900, G_PHVUL.007G236950, G_PHVUL.004G176900, G_PHVUL.011G014800, G_PHVUL.003G210800, G_PHVUL.002G290100